1196171.3 (emmamglass/PATHGENN): One carbon pool by folate
Organism: Listeria monocytogenes serotype 4b str. 02-1103
15 reactions and 14 genes.
The model file names no subsystems; reactions are grouped by the subsystem or pathway that their identifiers have in BiGG, VMH, KEGG or MetaCyc, so a group may be only a fragment of its pathway.
Identifiers like rum:CK1_06990 are KEGG genes, often of other species, which seem to stand in for this genome's matching genes.

1. 5-Formyltetrahydrofolate Cyclo-Ligase (rxn32228_c), EC 6.3.3.2
   5-Formyltetrahydrofolate + ATP → 5-10-Methenyltetrahydrofolate + ADP + Phosphate  (cytosol)
   Genes: rum:CK1_06990 or lmf:LMOf2365_1353 or lki:LKI_09915

2. N2-Formyl-N1-(5-phospho-D-ribosyl)glycinamide formyltransferase (rxn35343_c), EC 2.1.2.2
   2 H+ + Tetrahydrofolate + N-Formyl-GAR ⇌ GAR + H2O + 5-10-Methenyltetrahydrofolate  (cytosol)
   Genes: lmf:LMOf2365_1791

3. Methenyltetrahydrofolate Cyclohydrolase (rxn35246_c), EC 3.5.4.9
   H+ + 10-Formyltetrahydrofolate ⇌ H2O + 5-10-Methenyltetrahydrofolate  (cytosol)
   Genes: lmf:LMOf2365_1377 or pbk:Back11_04660

4. Methylenetetrahydrofolate Dehydrogenase (Nadp+) (rxn32777_c), EC 1.5.1.5
   NADPH + 5-10-Methenyltetrahydrofolate ⇌ NADP + 5-10-Methylenetetrahydrofolate  (cytosol)
   Genes: lmf:LMOf2365_1377 or pbk:Back11_04660

5. 5-Methyltetrahydrofolate:Nad+ Oxidoreductase (rxn35346_c), EC 1.5.1.20
   NADH + H+ + 5-10-Methylenetetrahydrofolate ⇌ 5-Methyltetrahydrofolate + NAD  (cytosol)
   Genes: bbar:RHAL1_02630

6. 5,10-methylenetetrahydrofolate reductase (FADH)-(NADP) (rxn31870_c), EC 1.5.1.20
   NADPH + H+ + 5-10-Methylenetetrahydrofolate ⇌ NADP + 5-Methyltetrahydrofolate  (cytosol)
   Genes: bbar:RHAL1_02630

7. RXN-6321 (rxn24149_c), EC 2.1.2.10
   H+ + 5-Formyltetrahydrofolate → H2O + 5-10-Methenyltetrahydrofolate  (cytosol)
   Genes: lmf:LMOf2365_1365

8. 10-Formyltetrahydrofolate:L-methionyl-tRNA N-formyltransferase (rxn30128_c), EC 2.1.2.9
   10-Formyltetrahydrofolate + L-Methionyl-tRNA ⇌ Tetrahydrofolate + N-Formylmethionyl-tRNA + H+  (cytosol)
   Genes: eat:EAT1b_2867 or lmf:LMOf2365_1851

9. Formate--Tetrahydrofolate Ligase (rxn31923_c), EC 6.3.4.3
   Formate + ATP + Tetrahydrofolate ⇌ ADP + Phosphate + 10-Formyltetrahydrofolate  (cytosol)
   Genes: lmf:LMOf2365_1906 or asac:ATHSA_0965

10. 5,6,7,8-Tetrahydrofolate:Nadp+ Oxidoreductase (rxn12649_c), EC 1.5.1.3
   Folate + 2 NADPH + 2 H+ ⇌ 2 NADP + Tetrahydrofolate  (cytosol)
   Genes: tpt:Tpet_1150 or lmf:LMOf2365_1903

11. 5,6,7,8-tetrahydrofolate:NADP+ oxidoreductase (rxn30104_c), EC 1.5.1.3
   NADP + Tetrahydrofolate ⇌ NADPH + H+ + Dihydrofolate  (cytosol)
   Genes: tpt:Tpet_1150 or lmf:LMOf2365_1903

12. Dihydrofolate:NAD+ oxidoreductase (rxn01601_c), EC 1.5.1.3
   NAD + Dihydrofolate ⇌ NADH + H+ + Folate  (cytosol)
   Genes: tpt:Tpet_1150 or lmf:LMOf2365_1903

13. 5,6,7,8-Tetrahydrofolate:NAD+ oxidoreductase (rxn14120_c), EC 1.5.1.3
   2 NAD + Tetrahydrofolate ⇌ 2 NADH + 2 H+ + Folate  (cytosol)
   Genes: tpt:Tpet_1150 or lmf:LMOf2365_1903

14. Dihydrofolate:NADP+ oxidoreductase (rxn01602_c), EC 1.5.1.3
   NADP + Dihydrofolate ⇌ NADPH + H+ + Folate  (cytosol)
   Genes: tpt:Tpet_1150 or lmf:LMOf2365_1903

15. 5,6,7,8-Tetrahydrofolate:NAD+ oxidoreductase (rxn32434_c), EC 1.5.1.3
   NADH + H+ + Dihydrofolate ⇌ NAD + Tetrahydrofolate  (cytosol)
   Genes: tpt:Tpet_1150 or lmf:LMOf2365_1903